Mycolic acid biosynthesis - Mesorhizobium sp. J8
KEGG pathway mesj00074
Organism: Mesorhizobium sp. J8 (Prokaryotes > Bacteria > Alphaproteobacteria > Mesorhizobium)
Derived from the reference map by orthology, which does not show that the pathway is active here.
Class: Metabolism > Lipid metabolism

Reactions:
* Malonyl-CoA + Acyl-carrier protein => Malonyl-[acyl-carrier protein]. Malonyl-CoA + Acyl-carrier protein <=> CoA + Malonyl-[acyl-carrier protein] (R01626, EC 2.3.1.39). Catalysed by [acyl-carrier-protein] S-malonyltransferase: MJ8_22260.
* Apo-[acyl-carrier protein] => Acyl-carrier protein. CoA + Apo-[acyl-carrier protein] <=> Adenosine 3',5'-bisphosphate + Acyl-carrier protein (R01625, EC 2.7.8.7). Catalysed by holo-[acyl-carrier protein] synthase: MJ8_21420.
